adenosine nucleotides degradation II in an organism or community that the file does not name
Subsystem of 380_genome (pavan-kumar-s/community_modelling), a genome-scale metabolic model of an organism or community that the file does not name. It holds 15 reactions and 6 genes.

reaction | equation | compartment | EC | gene rule | PMID
Adenosine aminohydrolase | H2O + H+ + Adenosine → NH3 + Inosine | cytosol | 3.5.4.4 | - | -
inosine:phosphate alpha-D-ribosyltransferase | Phosphate + Inosine ⇌ Ribose 1-phosphate + HYXN | cytosol | 2.4.2.1 | NODE_7_162188_162898 | -
hypoxanthine:NAD+ oxidoreductase | H2O + NAD + HYXN ⇌ H+ + NADH + XAN | cytosol | 1.17.1.4, 1.1.1.204 | (NODE_3_96578_98833 or NODE_3_117314_119338 or NODE_9_50375_52606) and NODE_3_98882_99754 and NODE_9_49884_50336 | -
xanthine:NAD+ oxidoreductase | H2O + NAD + XAN ⇌ H+ + NADH + Urate | cytosol | 1.17.1.4, 1.1.1.204 | (NODE_3_96578_98833 or NODE_3_117314_119338 or NODE_9_50375_52606) and NODE_3_98882_99754 and NODE_9_49884_50336 | -
Deoxyinosine:orthophosphate ribosyltransferase | Phosphate + Deoxyinosine ⇌ HYXN + deoxyribose-1-phosphate | cytosol | 2.4.2.1 | NODE_7_162188_162898 | -
Deoxyguanosine:orthophosphate ribosyltransferase | Phosphate + Deoxyguanosine ⇌ Guanine + deoxyribose-1-phosphate | cytosol | 2.4.2.1 | NODE_7_162188_162898 | -
guanosine:phosphate alpha-D-ribosyltransferase | Phosphate + Guanosine ⇌ Ribose 1-phosphate + Guanine | cytosol | 2.4.2.1 | NODE_7_162188_162898 | -
Adenosine:phosphate alpha-D-ribosyltransferase | Phosphate + Adenosine ⇌ Ribose 1-phosphate + Adenine | cytosol | 2.4.2.1 | NODE_7_162188_162898 | -
Deoxyadenosine:orthophosphate ribosyltransferase | Phosphate + Deoxyadenosine ⇌ Adenine + deoxyribose-1-phosphate | cytosol | 2.4.2.1 | NODE_7_162188_162898 | -
deoxyuridine:orthophosphate 2-deoxy-D-ribosyltransferase | Phosphate + Deoxyuridine ⇌ Uracil + deoxyribose-1-phosphate | cytosol | 2.4.2.1 | NODE_7_162188_162898 | -
purine-nucleoside:phosphate ribosyltransferase | Phosphate + Nebularine ⇌ Ribose 1-phosphate + Purine | cytosol | 2.4.2.1 | NODE_7_162188_162898 | -
N-Ribosylnicotinamide:orthophosphate ribosyltransferase | Phosphate + N-Ribosylnicotinamide → H+ + Ribose 1-phosphate + Nicotinamide | cytosol | 2.4.2.1 | NODE_7_162188_162898 | -
Nicotinate D-ribonucleoside:orthophosphate ribosyltransferase | Phosphate + Nicotinate D-ribonucleoside → H+ + Ribose 1-phosphate + Niacin | cytosol | 2.4.2.1 | NODE_7_162188_162898 | -
Xanthosine:orthophosphate ribosyltransferase | Phosphate + Xanthosine → Ribose 1-phosphate + XAN | cytosol | 2.4.2.1 | NODE_7_162188_162898 | -
Deoxyadenosine aminohydrolase | H2O + H+ + Deoxyadenosine → NH3 + Deoxyinosine | cytosol | 3.5.4.4 | - | -